Glycerophospholipid metabolism in Rickettsia bellii RML369-C
Subsystem of KBase model GCF_000012385.1, a genome-scale metabolic model of Rickettsia bellii RML369-C. It holds 44 reactions and 7 genes.
The model file names no subsystems; reactions are grouped by the subsystem or pathway that their identifiers have in BiGG, VMH, KEGG or MetaCyc, so a group may be only a fragment of its pathway.

1. 1-tetradecanoyl-sn-glycerol 3-phosphate O-acyltransferase (n-C14:0) (rxn08084_c0), EC 2.3.1.51
   H+ + Myristoyl-ACP + 1-tetradecanoyl-sn-glycerol 3-phosphate → ACP + 1,2-ditetradecanoyl-sn-glycerol 3-phosphate  (cytosol)
   Genes: RBE_RS04095

2. CDP-diacylglycerol synthetase (n-C14:0) (rxn08307_c0), EC 2.7.7.41
   CTP + 1,2-ditetradecanoyl-sn-glycerol 3-phosphate ⇌ PPi + H+ + CDP-1,2-ditetradecanoylglycerol  (cytosol)
   Genes: RBE_RS03885

3. Phosphatidylserine syntase (n-C14:0) (rxn09206_c0), EC 2.7.8.8
   L-Serine + CDP-1,2-ditetradecanoylglycerol → CMP + 2 H+ + phosphatidylserine ditetradecanoyl  (cytosol)
   Genes: RBE_RS05005

4. Phosphatidylserine decarboxylase (n-C14:0) (rxn09198_c0), EC 4.1.1.65
   2 H+ + phosphatidylserine ditetradecanoyl ⇌ CO2 + phosphatidylethanolamine ditetradecanoyl  (cytosol)
   Genes: RBE_RS05010

5. Phosphatidylglycerol synthase (n-C14:0) (rxn09109_c0), EC 2.7.8.5
   Glycerol-3-phosphate + CDP-1,2-ditetradecanoylglycerol ⇌ CMP + Phosphatidylglycerophosphate ditetradecanoyl  (cytosol)
   Genes: RBE_RS00065

6. phosphatidylglycerol phosphate phosphatase (n-C14:0) (rxn09102_c0), EC 3.1.3.27
   H2O + Phosphatidylglycerophosphate ditetradecanoyl → Phosphate + H+ + Phosphatidylglycerol ditetradecanoyl  (cytosol)
   Genes: RBE_RS07350

7. sn-Glycerol-3-phosphate:NADP+ 2-oxidoreductase (rxn00612_c0), EC 1.1.1.94
   NADP + Glycerol-3-phosphate ⇌ NADPH + H+ + Glycerone-phosphate  (cytosol)
   Genes: RBE_RS06365

8. sn-Glycerol-3-phosphate:NAD+ 2-oxidoreductase (rxn00611_c0), EC 1.1.1.8, 1.1.1.94
   NAD + Glycerol-3-phosphate ⇌ NADH + H+ + Glycerone-phosphate  (cytosol)
   Genes: RBE_RS06365

9. 1-tetradecanoyl-sn-glycerol 3-phosphate O-acyltransferase (n-C12:0) (rxn08083_c0), EC 2.3.1.51
   H+ + Dodecanoyl-ACP + 1-dodecanoyl-sn-glycerol 3-phosphate → ACP + 1,2-didodecanoyl-sn-glycerol 3-phosphate  (cytosol)
   Genes: RBE_RS04095

10. CDP-diacylglycerol synthetase (n-C12:0) (rxn08306_c0), EC 2.7.7.41
   CTP + 1,2-didodecanoyl-sn-glycerol 3-phosphate ⇌ PPi + H+ + CDP-1,2-didodecanoylglycerol  (cytosol)
   Genes: RBE_RS03885

11. Phosphatidylserine syntase (n-C12:0) (rxn09205_c0), EC 2.7.8.8
   L-Serine + CDP-1,2-didodecanoylglycerol → CMP + 2 H+ + phosphatidylserine didodecanoyl  (cytosol)
   Genes: RBE_RS05005

12. Phosphatidylserine decarboxylase (n-C12:0) (rxn09197_c0), EC 4.1.1.65
   2 H+ + phosphatidylserine didodecanoyl ⇌ CO2 + phosphatidylethanolamine didodecanoyl  (cytosol)
   Genes: RBE_RS05010

13. Phosphatidylglycerol synthase (n-C12:0) (rxn09108_c0), EC 2.7.8.5
   Glycerol-3-phosphate + CDP-1,2-didodecanoylglycerol ⇌ CMP + Phosphatidylglycerophosphate didodecanoyl  (cytosol)
   Genes: RBE_RS00065

14. phosphatidylglycerol phosphate phosphatase (n-C14:0) (rxn09101_c0), EC 3.1.3.27
   H2O + Phosphatidylglycerophosphate didodecanoyl → Phosphate + H+ + Phosphatidylglycerol didodecanoyl  (cytosol)
   Genes: RBE_RS07350

15. 1-hexadecanoyl-sn-glycerol 3-phosphate O-acyltransferase (n-C16:0) (rxn08086_c0), EC 2.3.1.51
   H+ + Palmitoyl-ACP + 1-hexadecanoyl-sn-glycerol 3-phosphate → ACP + 1,2-dihexadecanoyl-sn-glycerol 3-phosphate  (cytosol)
   Genes: RBE_RS04095

16. CDP-diacylglycerol synthetase (n-C16:0) (rxn08309_c0), EC 2.7.7.41
   CTP + 1,2-dihexadecanoyl-sn-glycerol 3-phosphate ⇌ PPi + H+ + CDP-1,2-dihexadecanoylglycerol  (cytosol)
   Genes: RBE_RS03885

17. Phosphatidylglycerol synthase (n-C16:0) (rxn09111_c0), EC 2.7.8.5
   Glycerol-3-phosphate + CDP-1,2-dihexadecanoylglycerol ⇌ CMP + Phosphatidylglycerophosphate dihexadecanoyl  (cytosol)
   Genes: RBE_RS00065

18. phosphatidylglycerol phosphate phosphatase (n-C16:0) (rxn09104_c0), EC 3.1.3.27
   H2O + Phosphatidylglycerophosphate dihexadecanoyl → Phosphate + H+ + Phosphatidylglycerol dihexadecanoyl  (cytosol)
   Genes: RBE_RS07350

19. Phosphatidylserine syntase (n-C16:0) (rxn09208_c0), EC 2.7.8.8
   L-Serine + CDP-1,2-dihexadecanoylglycerol → CMP + 2 H+ + phosphatidylserine dihexadecanoyl  (cytosol)
   Genes: RBE_RS05005

20. Phosphatidylserine decarboxylase (n-C16:0) (rxn09200_c0), EC 4.1.1.65
   2 H+ + phosphatidylserine dihexadecanoyl ⇌ CO2 + phosphatidylethanolamine dihexadecanoyl  (cytosol)
   Genes: RBE_RS05010

21. 1-tetradec-7-enoyl-sn-glycerol 3-phosphate O-acyltransferase (n-C14:1) (rxn08085_c0), EC 2.3.1.51
   H+ + Tetradecenoyl-ACP + 1-tetradec-7-enoyl-sn-glycerol 3-phosphate → ACP + 1,2-ditetradec-7-enoyl-sn-glycerol 3-phosphate  (cytosol)
   Genes: RBE_RS04095

22. CDP-diacylglycerol synthetase (n-C14:1) (rxn08308_c0), EC 2.7.7.41
   CTP + 1,2-ditetradec-7-enoyl-sn-glycerol 3-phosphate ⇌ PPi + H+ + CDP-1,2-ditetradec-7-enoylglycerol  (cytosol)
   Genes: RBE_RS03885

23. Phosphatidylglycerol synthase (n-C14:1) (rxn09110_c0), EC 2.7.8.5
   Glycerol-3-phosphate + CDP-1,2-ditetradec-7-enoylglycerol ⇌ CMP + Phosphatidylglycerophosphate ditetradec-7-enoyl  (cytosol)
   Genes: RBE_RS00065

24. phosphatidylglycerol phosphate phosphatase (n-C14:1) (rxn09103_c0), EC 3.1.3.27
   H2O + Phosphatidylglycerophosphate ditetradec-7-enoyl → Phosphate + H+ + Phosphatidylglycerol ditetradec-7-enoyl  (cytosol)
   Genes: RBE_RS07350

25. Phosphatidylserine syntase (n-C14:1) (rxn09207_c0), EC 2.7.8.8
   L-Serine + CDP-1,2-ditetradec-7-enoylglycerol → CMP + 2 H+ + phosphatidylserine ditetradec-7-enoyl  (cytosol)
   Genes: RBE_RS05005

26. Phosphatidylserine decarboxylase (n-C14:1) (rxn09199_c0), EC 4.1.1.65
   2 H+ + phosphatidylserine ditetradec-7-enoyl ⇌ CO2 + phosphatidylethanolamine ditetradec-7-enoyl  (cytosol)
   Genes: RBE_RS05010

27. 1-octadec-7-enoyl-sn-glycerol 3-phosphate O-acyltransferase (n-C18:1) (rxn08089_c0), EC 2.3.1.51
   H+ + Octadecenoyl-ACP + 1-octadec-11-enoyl-sn-glycerol 3-phosphate → ACP + 1,2-dioctadec-11-enoyl-sn-glycerol 3-phosphate  (cytosol)
   Genes: RBE_RS04095

28. CDP-diacylglycerol synthetase (n-C18:1) (rxn08312_c0), EC 2.7.7.41
   CTP + 1,2-dioctadec-11-enoyl-sn-glycerol 3-phosphate ⇌ PPi + H+ + CDP-1,2-dioctadec-11-enoylglycerol  (cytosol)
   Genes: RBE_RS03885

29. Phosphatidylglycerol synthase (n-C18:1) (rxn09114_c0), EC 2.7.8.5
   Glycerol-3-phosphate + CDP-1,2-dioctadec-11-enoylglycerol ⇌ CMP + Phosphatidylglycerophosphate dioctadec-11-enoyl  (cytosol)
   Genes: RBE_RS00065

30. phosphatidylglycerol phosphate phosphatase (n-C18:1) (rxn09107_c0), EC 3.1.3.27
   H2O + Phosphatidylglycerophosphate dioctadec-11-enoyl → Phosphate + H+ + Phosphatidylglycerol dioctadec-11-enoyl  (cytosol)
   Genes: RBE_RS07350

31. Phosphatidylserine syntase (n-C18:1) (rxn09211_c0), EC 2.7.8.8
   L-Serine + CDP-1,2-dioctadec-11-enoylglycerol → CMP + 2 H+ + phosphatidylserine dioctadec-11-enoyl  (cytosol)
   Genes: RBE_RS05005

32. Phosphatidylserine decarboxylase (n-C18:1) (rxn09203_c0), EC 4.1.1.65
   2 H+ + phosphatidylserine dioctadec-11-enoyl ⇌ CO2 + phosphatidylethanolamine dioctadec-11-enoyl  (cytosol)
   Genes: RBE_RS05010

33. 1-octadecanoyl-sn-glycerol 3-phosphate O-acyltransferase (n-C18:0) (rxn08088_c0), EC 2.3.1.51
   2 H+ + Octadecanoyl-ACP + 1-octadecanoyl-sn-glycerol 3-phosphate → ACP + 1,2-dioctadecanoyl-sn-glycerol 3-phosphate  (cytosol)
   Genes: RBE_RS04095

34. CDP-diacylglycerol synthetase (n-C18:0) (rxn08311_c0), EC 2.7.7.41
   CTP + 1,2-dioctadecanoyl-sn-glycerol 3-phosphate ⇌ PPi + H+ + CDP-1,2-dioctadecanoylglycerol  (cytosol)
   Genes: RBE_RS03885

35. Phosphatidylserine syntase (n-C18:0) (rxn09210_c0), EC 2.7.8.8
   L-Serine + CDP-1,2-dioctadecanoylglycerol → CMP + 2 H+ + phosphatidylserine dioctadecanoyl  (cytosol)
   Genes: RBE_RS05005

36. Phosphatidylserine decarboxylase (n-C18:0) (rxn09202_c0), EC 4.1.1.65
   2 H+ + phosphatidylserine dioctadecanoyl ⇌ CO2 + phosphatidylethanolamine dioctadecanoyl  (cytosol)
   Genes: RBE_RS05010

37. Phosphatidylglycerol synthase (n-C18:0) (rxn09113_c0), EC 2.7.8.5
   Glycerol-3-phosphate + CDP-1,2-dioctadecanoylglycerol ⇌ CMP + Phosphatidylglycerophosphate dioctadecanoyl  (cytosol)
   Genes: RBE_RS00065

38. phosphatidylglycerol phosphate phosphatase (n-C18:0) (rxn09106_c0), EC 3.1.3.27
   H2O + Phosphatidylglycerophosphate dioctadecanoyl → Phosphate + H+ + Phosphatidylglycerol dioctadecanoyl  (cytosol)
   Genes: RBE_RS07350

39. 1-hexadec-7-enoyl-sn-glycerol 3-phosphate O-acyltransferase (n-C16:1) (rxn08087_c0), EC 2.3.1.51
   H+ + Hexadecenoyl-ACP + 1-hexadec-9-enoyl-sn-glycerol 3-phosphate → ACP + 1,2-dihexadec-9-enoyl-sn-glycerol 3-phosphate  (cytosol)
   Genes: RBE_RS04095

40. CDP-diacylglycerol synthetase (n-C16:1) (rxn08310_c0), EC 2.7.7.41
   CTP + 1,2-dihexadec-9-enoyl-sn-glycerol 3-phosphate ⇌ PPi + H+ + CDP-1,2-dihexadec-9-enoylglycerol  (cytosol)
   Genes: RBE_RS03885

41. Phosphatidylserine syntase (n-C16:1) (rxn09209_c0), EC 2.7.8.8
   L-Serine + CDP-1,2-dihexadec-9-enoylglycerol → CMP + 2 H+ + phosphatidylserine dihexadec-9-enoyl  (cytosol)
   Genes: RBE_RS05005

42. Phosphatidylserine decarboxylase (n-C16:1) (rxn09201_c0), EC 4.1.1.65
   2 H+ + phosphatidylserine dihexadec-9-enoyl ⇌ CO2 + phosphatidylethanolamine dihexadec-9enoyl  (cytosol)
   Genes: RBE_RS05010

43. Phosphatidylglycerol synthase (n-C16:1) (rxn09112_c0), EC 2.7.8.5
   Glycerol-3-phosphate + CDP-1,2-dihexadec-9-enoylglycerol ⇌ CMP + Phosphatidylglycerophosphate dihexadec-9-enoyl  (cytosol)
   Genes: RBE_RS00065

44. phosphatidylglycerol phosphate phosphatase (n-C16:1) (rxn09105_c0), EC 3.1.3.27
   H2O + Phosphatidylglycerophosphate dihexadec-9-enoyl → Phosphate + H+ + Phosphatidylglycerol dihexadec-9-enoyl  (cytosol)
   Genes: RBE_RS07350